De Novo Triacylglycerol Biosynthesis TG(18:3(9Z,12Z,15Z)/20:0/18:4(6Z,9Z,12Z,15Z)) (SMP0025646, PW026521)

Organism: Homo sapiens
Category: Metabolite Pathway / Metabolic

Description
A triglyceride (TG, triacylglycerol, TAG, or triacylglyceride) is an ester derived from glycerol and three fatty acids. Triglycerides are the main constituents of body fat in humans and other animals, as well as vegetable fat. They are also present in the blood to enable the bidirectional transference of adipose fat and blood glucose from the liver, and are a major component of human skin oils. (Wikipedia) De novo biosynthesis of triglycerides is also known as the phosphatidic acid pathway, and it is mainly associated with the liver and adipose tissue. All membrane-localized enzymes are coloured dark green in the image. First, dihydroxyacetone phosphate (or glycerone phosphate) from glycolysis is used by the cytosolic enzyme glycerol-3-phosphate dehydrogenase [NAD(+)] to synthesize sn-glycerol 3-phosphate. Second, the mitochondrial outer membrane enzyme glycerol-3-phosphate acyltransferase esterifies an acyl-group to the sn-1 position of sn-glycerol 3-phosphate to form 1-acyl-sn-glycerol 3-phosphate (lysophosphatidic acid or LPA). The next three steps are localized to the endoplasmic reticulum membrane. The enzyme 1-acyl-sn-glycerol-3-phosphate acyltransferase converts LPA into phosphatidic acid (1,2-diacyl-sn-glycerol 3-phosphate) by esterifying an acyl-group to the sn-2 position of the glycerol backbone. Next, magnesium-dependent phosphatidate phosphatase catalyzes the conversion of phosphatidic acid into diacylglycerol. Last, the enzyme diacylglycerol O-acyltransferase synthesizes triacylglycerol from diacylglycerol and a fatty acyl-CoA.

Reactions
1. NADH + Dihydroxyacetone phosphate + Hydrogen Ion => NAD + Glycerol 3-phosphate; enzyme: Glycerol-3-phosphate dehydrogenase [NAD(+)], cytoplasmic (GPD1)
2. alpha-Linolenoyl-CoA + Glycerol 3-phosphate => Coenzyme A + LPA(18:3(9Z,12Z,15Z)/0:0); enzyme: Glycerol-3-phosphate acyltransferase 1, mitochondrial (GPAM)
3. Eicosanoyl-CoA + LPA(18:3(9Z,12Z,15Z)/0:0) => Coenzyme A + PA(18:3(9Z,12Z,15Z)/20:0); enzyme: 1-acyl-sn-glycerol-3-phosphate acyltransferase alpha (AGPAT1)
4. Water + PA(18:3(9Z,12Z,15Z)/20:0) => DG(18:3(9Z,12Z,15Z)/20:0/0:0) + Phosphate; enzyme: Phosphatidate phosphatase LPIN1 (LPIN1)
5. DG(18:3(9Z,12Z,15Z)/20:0/0:0) + Stearidonoyl-CoA => Coenzyme A + TG(18:3(9Z,12Z,15Z)/20:0/18:4(6Z,9Z,12Z,15Z)); enzyme: Diacylglycerol O-acyltransferase 1 (DGAT1)

Linked pathways
Glycolysis via Dihydroxyacetone phosphate

Proteins
Glycerol-3-phosphate acyltransferase 1, mitochondrial (GPAM, Q9HCL2); Glycerol-3-phosphate dehydrogenase [NAD(+)], cytoplasmic (GPD1, P21695); 1-acyl-sn-glycerol-3-phosphate acyltransferase alpha (AGPAT1, Q99943); Diacylglycerol O-acyltransferase 1 (DGAT1, O75907); Phosphatidate phosphatase LPIN1 (LPIN1, Q14693)

Metabolites
Coenzyme A; DG(18:3(9Z,12Z,15Z)/20:0/0:0); Dihydroxyacetone phosphate; Eicosanoyl-CoA; Glycerol 3-phosphate; Hydrogen Ion; LPA(18:3(9Z,12Z,15Z)/0:0); NAD; NADH; PA(18:3(9Z,12Z,15Z)/20:0); Phosphate; Stearidonoyl-CoA; TG(18:3(9Z,12Z,15Z)/20:0/18:4(6Z,9Z,12Z,15Z)); Water; alpha-Linolenoyl-CoA

References
PMID 18238778, PMID 21873652, PMID 16214399, PMID 8944226, PMID 24549054, PMID 7772607, PMID 14702039, PMID 17974005